# Phenylalanine, tyrosine and tryptophan biosynthesis - Chlamydia trachomatis B/Jali20/OT
KEGG pathway ctj00400
Organism: Chlamydia trachomatis B/Jali20/OT (Prokaryotes > Bacteria > Chlamydiota > Chlamydia)
Derived from the reference map by orthology, which does not show that the pathway is active here.
Class: Metabolism > Amino acid metabolism

[Shikimate pathway, phosphoenolpyruvate + erythrose-4P => chorismate (module M00022, complete in this genome)]
1. Phosphoenolpyruvate + D-Erythrose 4-phosphate => 2-Dehydro-3-deoxy-D-arabino-heptonate 7-phosphate. Phosphoenolpyruvate + D-Erythrose 4-phosphate + H2O <=> 2-Dehydro-3-deoxy-D-arabino-heptonate 7-phosphate + Orthophosphate (R01826, EC 2.5.1.54). Catalysed by 3-deoxy-7-phosphoheptulonate synthase: aroG (JALI_3801).
2. 2-Dehydro-3-deoxy-D-arabino-heptonate 7-phosphate => 3-Dehydroquinate. 2-Dehydro-3-deoxy-D-arabino-heptonate 7-phosphate <=> 3-Dehydroquinate + Orthophosphate (R03083, EC 4.2.3.4). Catalysed by 3-dehydroquinate synthase: aroB (JALI_3671).
3. 3-Dehydroquinate <=> 3-Dehydroshikimate. 3-Dehydroquinate <=> 3-Dehydroshikimate + H2O (R03084, EC 4.2.1.10). Catalysed by 3-dehydroquinate dehydratase / shikimate dehydrogenase: aroE (JALI_3681).
4. 3-Dehydroshikimate <=> Shikimate. Shikimate + NADP+ <=> 3-Dehydroshikimate + NADPH + H+ (R02413, EC 1.1.1.25). Catalysed by 3-dehydroquinate dehydratase / shikimate dehydrogenase: aroE.
5. Shikimate => Shikimate 3-phosphate. ATP + Shikimate <=> ADP + Shikimate 3-phosphate (R02412, EC 2.7.1.71). Catalysed by shikimate kinase: aroL (JALI_3651).
6. Shikimate 3-phosphate <=> 5-O-(1-Carboxyvinyl)-3-phosphoshikimate. Phosphoenolpyruvate + Shikimate 3-phosphate <=> Orthophosphate + 5-O-(1-Carboxyvinyl)-3-phosphoshikimate (R03460, EC 2.5.1.19). Catalysed by 3-phosphoshikimate 1-carboxyvinyltransferase: aroA (JALI_3641).
7. 5-O-(1-Carboxyvinyl)-3-phosphoshikimate => Chorismate. 5-O-(1-Carboxyvinyl)-3-phosphoshikimate <=> Chorismate + Orthophosphate (R01714, EC 4.2.3.5). Catalysed by chorismate synthase: aroC (JALI_3661).

[Further reactions]
Indoleglycerol phosphate <=> L-Tryptophan. L-Serine + Indoleglycerol phosphate <=> L-Tryptophan + D-Glyceraldehyde 3-phosphate + H2O (R02722, EC 4.2.1.20). Catalysed by tryptophan synthase beta chain: trpB (JALI_1641).
Phenylpyruvate <=> L-Phenylalanine. L-Phenylalanine + 2-Oxoglutarate <=> Phenylpyruvate + L-Glutamate (R00694, EC 2.6.1.1). Catalysed by aspartate aminotransferase: aspC (JALI_6411).
3-(4-Hydroxyphenyl)pyruvate <=> L-Tyrosine. L-Tyrosine + 2-Oxoglutarate <=> 3-(4-Hydroxyphenyl)pyruvate + L-Glutamate (R00734, EC 2.6.1.1). Catalysed by aspartate aminotransferase: aspC.
Indoleglycerol phosphate <=> Indole. Indoleglycerol phosphate <=> Indole + D-Glyceraldehyde 3-phosphate (R02340, EC 4.2.1.20). Catalysed by tryptophan synthase beta chain: trpB.
Indole => L-Tryptophan. L-Serine + Indole <=> L-Tryptophan + H2O (R00674, EC 4.2.1.20). Catalysed by tryptophan synthase beta chain: trpB.

[Modules complete in this genome]
Shikimate pathway, phosphoenolpyruvate + erythrose-4P => chorismate (M00022)
